Peptide metabolism in Escherichia coli KTE159
Subsystem of AGORA2 Escherichia coli KTE159, a genome-scale metabolic model of Escherichia coli KTE159, version 2.01. It holds 18 reactions and 8 genes.

1. Hydrolysis of L-alanyl-L-aspartate, EC 3.4.11.23
   L-alanyl-L-aspartate + H2O <-> L-alanine + L-aspartate  (cytosol)
   Genes: A31E_RS00225 or A31E_RS01835 or A31E_RS10765 or A31E_RS17640 or A31E_RS20815 or A31E_RS18240 or A31E_RS10205 or (A31E_RS01635 or A31E_RS18240)

2. Hydrolysis of L-alanyl-L-glutamine, EC 3.4.11.23
   L-alanyl-L-glutamine + H2O <-> L-alanine + L-glutamine  (cytosol)
   Genes: A31E_RS00225 or A31E_RS01835 or A31E_RS10765 or A31E_RS17640 or A31E_RS20815 or A31E_RS18240 or A31E_RS10205 or (A31E_RS18240 or A31E_RS01635)

3. Hydrolysis of L-alanyl-L-glutamate, EC 3.4.11.23
   L-alanyl-L-glutamate + H2O <-> L-alanine + L-glutamate  (cytosol)
   Genes: A31E_RS00225 or A31E_RS01835 or A31E_RS10765 or A31E_RS17640 or A31E_RS20815 or A31E_RS18240 or A31E_RS10205 or (A31E_RS18240 or A31E_RS01635)

4. Hydrolysis of L-alanylglycine, EC 3.4.11.23
   L-alanylglycine + H2O <-> L-alanine + Glycine  (cytosol)
   Genes: A31E_RS00225 or A31E_RS01835 or A31E_RS10765 or A31E_RS17640 or A31E_RS20815 or A31E_RS18240 or A31E_RS10205 or (A31E_RS01635 or A31E_RS18240)

5. Hydrolysis of L-alanyl-L-histidine, EC 3.4.11.23
   L-alanyl-L-histidine + H2O <-> L-alanine + L-histidine  (cytosol)
   Genes: A31E_RS00225 or A31E_RS01835 or A31E_RS10765 or A31E_RS17640 or A31E_RS20815 or A31E_RS18240 or A31E_RS10205 or (A31E_RS01635 or A31E_RS18240)

6. Hydrolysis of L-alanyl-L-leucine, EC 3.4.11.23
   L-alanyl-L-leucine + H2O <-> L-alanine + L-leucine  (cytosol)
   Genes: A31E_RS00225 or A31E_RS01835 or A31E_RS10765 or A31E_RS17640 or A31E_RS20815 or A31E_RS18240 or A31E_RS10205 or (A31E_RS01635 or A31E_RS18240)

7. Hydrolysis of L-alanyl-L-threonine, EC 3.4.11.23
   L-alanyl-L-threonine + H2O <-> L-alanine + L-threonine  (cytosol)
   Genes: A31E_RS00225 or A31E_RS01835 or A31E_RS10765 or A31E_RS17640 or A31E_RS20815 or A31E_RS18240 or A31E_RS10205 or (A31E_RS01635 or A31E_RS18240)

8. Hydrolysis of L-methionyl-L-alanine, EC 3.4.11.23
   H2O + L-methionyl-L-alanine <-> L-alanine + L-methionine  (cytosol)
   Genes: A31E_RS00225 or A31E_RS01835 or A31E_RS10765 or A31E_RS17640 or A31E_RS20815 or A31E_RS18240 or A31E_RS10205 or (A31E_RS01635 or A31E_RS18240)

9. Hydrolysis of Glycyl-L-methionine, EC 3.4.11.23
   Glycyl-L-methionine + H2O <-> Glycine + L-methionine  (cytosol)
   Genes: A31E_RS00225 or A31E_RS01835 or A31E_RS10765 or A31E_RS17640 or A31E_RS20815 or A31E_RS18240 or A31E_RS10205 or (A31E_RS18240 or A31E_RS01635)

10. Hydrolysis of Glycyl-L-asparagine, EC 3.4.11.23
   Glycyl-L-asparagine + H2O <-> L-asparagine + Glycine  (cytosol)
   Genes: A31E_RS00225 or A31E_RS01835 or A31E_RS10765 or A31E_RS17640 or A31E_RS20815 or A31E_RS18240 or A31E_RS10205 or (A31E_RS18240 or A31E_RS01635)

11. Hydrolysis of Glycyl-L-aspartate, EC 3.4.11.23
   Glycyl-L-aspartate + H2O <-> L-aspartate + Glycine  (cytosol)
   Genes: A31E_RS00225 or A31E_RS01835 or A31E_RS10765 or A31E_RS17640 or A31E_RS20815 or A31E_RS18240 or A31E_RS10205 or (A31E_RS01635 or A31E_RS18240)

12. Hydrolysis of Glycyl-L-glutamine, EC 3.4.11.23
   Glycyl-L-glutamine + H2O <-> L-glutamine + Glycine  (cytosol)
   Genes: A31E_RS00225 or A31E_RS01835 or A31E_RS10765 or A31E_RS17640 or A31E_RS20815 or A31E_RS18240 or A31E_RS10205 or (A31E_RS18240 or A31E_RS01635)

13. Hydrolysis of Glycyl-L-glutamate, EC 3.4.11.23
   Glycyl-L-glutamate + H2O <-> L-glutamate + Glycine  (cytosol)
   Genes: A31E_RS00225 or A31E_RS01835 or A31E_RS10765 or A31E_RS17640 or A31E_RS20815 or A31E_RS18240 or A31E_RS10205 or (A31E_RS18240 or A31E_RS01635)

14. Hydrolysis of Glycylleucine, EC 3.4.11.2
   Glycylleucine + H2O <-> Glycine + L-leucine  (cytosol)
   Genes: A31E_RS00225 or A31E_RS01835 or A31E_RS10765 or A31E_RS17640 or A31E_RS20815 or A31E_RS18240 or A31E_RS10205 or (A31E_RS18240 or A31E_RS01635)

15. Hydrolysis of Glycylphenylalanine, EC 3.4.11.2
   Glycylphenylalanine + H2O <-> Glycine + L-phenylalanine  (cytosol)
   Genes: A31E_RS00225 or A31E_RS01835 or A31E_RS10765 or A31E_RS17640 or A31E_RS20815 or A31E_RS18240 or A31E_RS10205 or (A31E_RS01635 or A31E_RS18240)

16. Hydrolysis of Prolylglycine, EC 3.4.13.18
   Glycylproline + H2O <-> Glycine + L-proline  (cytosol)
   Genes: A31E_RS00225 or A31E_RS01835 or A31E_RS10765 or A31E_RS17640 or A31E_RS20815 or A31E_RS18240 or A31E_RS10205 or (A31E_RS01635 or A31E_RS18240)

17. Hydrolysis of Glycyl-L-tyrosine, EC 3.4.11.23
   Glycyl-L-tyrosine + H2O <-> Glycine + L-tyrosine  (cytosol)
   Genes: A31E_RS00225 or A31E_RS01835 or A31E_RS10765 or A31E_RS17640 or A31E_RS20815 or A31E_RS18240 or A31E_RS10205 or (A31E_RS01635 or A31E_RS18240)

18. Gly-Cys aminopeptidase
   Gly-Cys + H2O -> L-cysteine + Glycine  (cytosol)
   Genes: A31E_RS00225 or A31E_RS01835 or A31E_RS10765 or A31E_RS17640 or A31E_RS20815 or A31E_RS18240 or A31E_RS10205 or (A31E_RS18240 or A31E_RS01635)